Cardiolipin Biosynthesis CL(i-14:0/i-13:0/i-15:0/i-14:0) (SMP0062139, PW063091)

Organism: Homo sapiens
Category: Disease

Reactions and transport:
1. NADH + Dihydroxyacetone phosphate + Hydrogen Ion => NAD + Glycerol 3-phosphate; enzyme: Glycerol-3-phosphate dehydrogenase [NAD(+)], cytoplasmic (GPD1)
2. Isotetradecanoyl-CoA + Glycerol 3-phosphate => Coenzyme A + LPA(i-14:0/0:0); enzyme: Glycerol-3-phosphate acyltransferase 1, mitochondrial (GPAM)
3. LPA(i-14:0/0:0) + Isotridecanoyl-CoA => PA(i-14:0/i-13:0) + Coenzyme A; enzyme: 1-acyl-sn-glycerol-3-phosphate acyltransferase epsilon (AGPAT5)
4. PA(i-14:0/i-13:0) + Cytidine triphosphate => CDP-DG(i-14:0/i-13:0) + Pyrophosphate; enzyme: Phosphatidate cytidylyltransferase 2 (CDS2); EC 2.7.7.41
5. CDP-DG(i-14:0/i-13:0) + Glycerol 3-phosphate => Cytidine monophosphate + PGP(i-14:0/i-13:0); enzyme: CDP-diacylglycerol--glycerol-3-phosphate 3-phosphatidyltransferase, mitochondrial (PGS1); EC 2.7.8.5
6. Water + PGP(i-14:0/i-13:0) => PG(i-14:0/i-13:0) + Phosphate; enzyme: Phosphatidylglycerophosphatase and protein-tyrosine phosphatase 1 (PTPMT1)
7. PG(i-14:0/i-13:0) + CDP-DG(i-15:0/i-14:0) => Cytidine monophosphate + CL(i-14:0/i-13:0/i-15:0/i-14:0); enzyme: Cardiolipin synthase (CRLS1)

Linked pathways:
Glycolysis via Dihydroxyacetone phosphate

Proteins:
Phosphatidate cytidylyltransferase 2 (CDS2, O95674); Cardiolipin synthase (CRLS1, Q9UJA2); CDP-diacylglycerol--glycerol-3-phosphate 3-phosphatidyltransferase, mitochondrial (PGS1, Q32NB8); Glycerol-3-phosphate acyltransferase 1, mitochondrial (GPAM, Q9HCL2); Glycerol-3-phosphate dehydrogenase [NAD(+)], cytoplasmic (GPD1, P21695); Phosphatidylglycerophosphatase and protein-tyrosine phosphatase 1 (PTPMT1, Q8WUK0); 1-acyl-sn-glycerol-3-phosphate acyltransferase epsilon (AGPAT5, Q9NUQ2)

Metabolites:
CDP-DG(i-14:0/i-13:0); CDP-DG(i-15:0/i-14:0); CL(i-14:0/i-13:0/i-15:0/i-14:0); Coenzyme A; Cytidine monophosphate; Cytidine triphosphate; Dihydroxyacetone phosphate; Glycerol 3-phosphate; Hydrogen Ion; Isotetradecanoyl-CoA; Isotridecanoyl-CoA; LPA(i-14:0/0:0); NAD; NADH; PA(i-14:0/i-13:0); PG(i-14:0/i-13:0); PGP(i-14:0/i-13:0); Phosphate; Pyrophosphate; Water

Description:
Cardiolipin (CL) is an important component of the inner mitochondrial membrane where it constitutes about 20% of the total lipid composition. It is essential for the optimal function of numerous enzymes that are involved in mitochondrial energy metabolism. (Wikipedia) Cardiolipin biosynthesis occurs mainly in the mitochondria, but there also exists an alternative synthesis route for CDP-diacylglycerol that takes place in the endoplasmic reticulum. This second route may supplement this pathway. All membrane-localized enzymes are coloured dark green in the image. First, dihydroxyacetone phosphate (or glycerone phosphate) from glycolysis is used by the cytosolic enzyme glycerol-3-phosphate dehydrogenase [NAD(+)] to synthesize sn-glycerol 3-phosphate. Second, the mitochondrial outer membrane enzyme glycerol-3-phosphate acyltransferase esterifies an acyl-group to the sn-1 position of sn-glycerol 3-phosphate to form 1-acyl-sn-glycerol 3-phosphate (lysophosphatidic acid or LPA). Third, the enzyme 1-acyl-sn-glycerol-3-phosphate acyltransferase converts LPA into phosphatidic acid (PA or 1,2-diacyl-sn-glycerol 3-phosphate) by esterifying an acyl-group to the sn-2 position of the glycerol backbone. PA is then transferred to the inner mitochondrial membrane to continue cardiolipin synthesis. Fourth, magnesium-dependent phosphatidate cytidylyltransferase catalyzes the conversion of PA into CDP-diacylglycerol. Fifth, CDP-diacylglycerol--glycerol-3-phosphate 3-phosphatidyltransferase synthesizes phosphatidylglycerophosphate (PGP). Sixth, phosphatidylglycerophosphatase and protein-tyrosine phosphatase dephosphorylates PGP to form phosphatidylglycerol (PG). Last, cardiolipin synthase catalyzes the synthesis of cardiolipin by transferring a phosphatidyl group from a second CDP-diacylglycerol to PG. It requires a divalent metal cation cofactor. Newly synthesized cardiolipins undergo remodeling, a process carried out by the enzyme tafazzin. A mutated tafazzin gene disrupts this post-synthetic remodeling and causes Barth syndrome (BTHS), an X-linked human disease (PMID: 16973164). BTHS patients seem to lack acyl specificity and consequently, many potential cardiolipin species can exist (PMID: 16226238).

References:
PMID 16678169, PMID 21173190, PMID 22409430, PMID 18238778, PMID 16460752, PMID 24549054, PMID 7772607, PMID 14702039, PMID 17974005